D-myo-inositol (3,4,5,6)-tetrakisphosphate biosynthesis in an organism or community that the file does not name
Subsystem of ViNE_precursor (diCenzo-GC/ViNE_Reconstruction), a genome-scale metabolic model of an organism or community that the file does not name. It holds 7 reactions.

reaction | equation | compartment | EC | gene rule | PMID
myo-inositol (1,3,4,5,6)-pentakisphosphate 1-phosphatase | Leave_WATER + Leave_CPD-1107 → Leave_Pi + Leave_CPD-178 | C | - | - | -
myo-inositol (1,3,4,5,6)-pentakisphosphate 1-phosphatase | Root_WATER + Root_CPD-1107 → Root_Pi + Root_CPD-178 | C | - | - | -
myo-inositol (1,3,4,5,6)-pentakisphosphate 1-phosphatase | NoduleI_WATER + NoduleI_CPD-1107 → NoduleI_Pi + NoduleI_CPD-178 | C | - | - | -
myo-inositol (1,3,4,5,6)-pentakisphosphate 1-phosphatase | NoduleIId_WATER + NoduleIId_CPD-1107 → NoduleIId_Pi + NoduleIId_CPD-178 | C | - | - | -
myo-inositol (1,3,4,5,6)-pentakisphosphate 1-phosphatase | NoduleIIp_WATER + NoduleIIp_CPD-1107 → NoduleIIp_Pi + NoduleIIp_CPD-178 | C | - | - | -
myo-inositol (1,3,4,5,6)-pentakisphosphate 1-phosphatase | NoduleIZ_WATER + NoduleIZ_CPD-1107 → NoduleIZ_Pi + NoduleIZ_CPD-178 | C | - | - | -
myo-inositol (1,3,4,5,6)-pentakisphosphate 1-phosphatase | NoduleIII_WATER + NoduleIII_CPD-1107 → NoduleIII_Pi + NoduleIII_CPD-178 | C | - | - | -